Pyrimidine catabolism in an organism or community that the file does not name
Subsystem of SRR9206252.asm1 (Gibbons-Lab/2021_microbiome_course_data), a genome-scale metabolic model of an organism or community that the file does not name. It holds 3 reactions and 3 genes.
The model file names no subsystems; reactions are grouped by the subsystem or pathway that their identifiers have in BiGG, VMH, KEGG or MetaCyc, so a group may be only a fragment of its pathway.

- 5,6-Dihydrothymine + H2O => 3-Ureidoisobutyrate + H+ in the cytosol. Dihydropyrimidinase (dihydrothymine) (EC 3.5.2.2), encoded by k141_115_117.
- 5,6-dihydrouracil + NADP+ <=> H+ + NADPH + Uracil in the cytosol. Dihydrouracil dehydrogenase (NADP) (EC 1.3.1.2), encoded by k141_53_6 or (k141_172_45 and k141_53_6).
- 5,6-Dihydrothymine + NADP+ <=> H+ + NADPH + Thymine in the cytosol. Dihydrothymin dehydrogenase (NADP) (EC 1.3.1.2), encoded by k141_53_6 or (k141_172_45 and k141_53_6).

Genes: k141_115_117, k141_53_6, k141_172_45